Pentose phosphate pathway in Gardnerella vaginalis
Subsystem of 2702.453 (emmamglass/bacterialvaginosis_interactions), a genome-scale metabolic model of Gardnerella vaginalis. It holds 13 reactions and 20 genes.
The model file names no subsystems; reactions are grouped by the subsystem or pathway that their identifiers have in BiGG, VMH, KEGG or MetaCyc, so a group may be only a fragment of its pathway.
The model names genes by KEGG entries, such as phau:PH4a_17015. These are probably homologs, not this organism's own genes.

reaction | equation | compartment | EC | gene rule | PMID
rxn33469_c: Ribokinase | D-Ribose + ATP <=> ADP + ribose-5-phosphate + H+ | cytosol | 2.7.1.15 | phau:PH4a_17015 or mbj:KQ51_01759 or gva:HMPREF0424_1334 or gvg:HMPREF0421_20202 or svi:Svir_18020 | -
rxn38273_c: 5-phosphoribose pyrophosphorylase | ATP + ribose-5-phosphate <=> PRPP + AMP + H+ | cytosol | 2.7.6.1 | gva:HMPREF0424_1015 or gva:HMPREF0424_1175 | -
rxn38284_c: 5-phosphoribose isomerase | ribose-5-phosphate <=> D-Ribulose5-phosphate | cytosol | 5.3.1.6 | gva:HMPREF0424_0296 | -
rxn38009_c: Phosphogluconate Dehydrogenase (Decarboxylating) | 6-Phospho-D-gluconate + NADP <=> D-Ribulose5-phosphate + NADPH + CO2 | cytosol | 1.1.1.351, 1.1.1.44 | snu:SPNA45_01674 or gva:HMPREF0424_0180 | -
rxn28146_c: Erythrose-4-Phosphate Epimerase | D-Ribulose5-phosphate <=> D-Xylulose5-phosphate | cytosol | 5.1.3.1 | gva:HMPREF0424_0803 | -
rxn01187_c: D-Xylulose 5-Phosphate D-Glyceraldehyde-3-Phosphate-Lyase (Adding Phosphate; Acetyl-Phosphate-Forming) | D-Xylulose5-phosphate + Phosphate => H2O + Glyceraldehyde3-phosphate + Acetylphosphate | cytosol | 4.1.2.22, 4.1.2.9 | gvg:HMPREF0421_20576 or gva:HMPREF0424_0625 | -
rxn33318_c: Transaldolase | Sedoheptulose7-phosphate + Glyceraldehyde3-phosphate <=> D-fructose-6-phosphate + D-Erythrose4-phosphate | cytosol | 2.2.1.2 | gvg:HMPREF0421_20790 | -
rxn27536_c: D-Fructose 6-phosphate:D-glyceraldehyde-3-phosphate glycolaldehyde transferase | D-Xylulose5-phosphate + D-Erythrose4-phosphate <=> Glyceraldehyde3-phosphate + 6-O-phosphonato-beta-D-fructofuranose | cytosol | 2.2.1.1 | gva:HMPREF0424_0902 or apv:Apar_0129 | -
rxn34273_c: Transketolase | D-Xylulose5-phosphate + alpha-D-Ribose 5-phosphate <=> Glyceraldehyde3-phosphate + Sedoheptulose7-phosphate | cytosol | 2.2.1.1 | gva:HMPREF0424_0902 or apv:Apar_0129 | -
rxn01987_c: Deoxyribokinase | deoxyribose-5-phosphate + ADP + H+ <=> Thyminose + ATP | cytosol | 2.7.1.15 | phau:PH4a_17015 or mbj:KQ51_01759 or gva:HMPREF0424_1334 or gvg:HMPREF0421_20202 or svi:Svir_18020 | -
rxn34262_c: Phosphoglucomutase | Ribose 1-phosphate <=> alpha-D-Ribose 5-phosphate | cytosol | 5.4.2.2, 5.4.2.7 | gvg:HMPREF0421_20388 or scou:SCORR_v1c07590 | -
rxn38115_c: 6-phosphoglucose dehydrogenase | beta-D-Glucose 6-phosphate + NADP <=> 6-phospho-D-glucono-1-5-lactone + NADPH + H+ | cytosol | 1.1.1.49 | gva:HMPREF0424_0185 | -
rxn19018_c: 6-Phosphogluconolactonase | H2O + 6-phospho-D-glucono-1-5-lactone <=> H+ + 6-Phospho-D-gluconate | cytosol | 3.1.1.31 | gva:HMPREF0424_0183 | -

Genes: phau:PH4a_17015, mbj:KQ51_01759, gva:HMPREF0424_1334, gvg:HMPREF0421_20202, svi:Svir_18020, gva:HMPREF0424_1015, gva:HMPREF0424_1175, gvg:HMPREF0421_20388, scou:SCORR_v1c07590, gvg:HMPREF0421_20576, gva:HMPREF0424_0625, snu:SPNA45_01674, gva:HMPREF0424_0180, gva:HMPREF0424_0185, gva:HMPREF0424_0296, gva:HMPREF0424_0183, gvg:HMPREF0421_20790, gva:HMPREF0424_0902, apv:Apar_0129, gva:HMPREF0424_0803